1514105.0 (lanl/friendlyNets), a genome-scale metabolic model of Erysipelothrix larvae: subsystems with one or two reactions
The model file names no subsystems; reactions are grouped by the subsystem or pathway that their identifiers have in BiGG, VMH, KEGG or MetaCyc, so a group may be only a fragment of its pathway.

- H2O + Isochorismate -> Pyruvate + 2,3-Dihydroxy-2,3-dihydrobenzoate in the cytosol. Isochorismate pyruvate-hydrolase (EC 3.3.2.1), encoded by WP_067631093.1.
Subsystem: Biosynthesis of siderophore group nonribosomal peptides

- D-Arabinose5-phosphate <-> D-Ribulose5-phosphate in the cytosol. D-arabinose-5-phosphate aldose-ketose-isomerase (EC 5.3.1.13), encoded by WP_067634627.1.
Subsystem: superpathway of (Kdo)2-lipid A biosynthesis

- H2O + PPi -> 2 Phosphate + H+ in the cytosol. diphosphate phosphohydrolase (EC 3.6.1.1), encoded by WP_067631656.1.
Subsystem: (aminomethyl)phosphonate degradation

- ATP + Acetate <-> Acetylphosphate + ADP in the cytosol. ATP:acetate phosphotransferase (EC 2.7.2.1, 2.7.2.15), encoded by WP_067631932.1 or WP_067630941.1.
- Phosphate + Acetyl-CoA <-> CoA + Acetylphosphate in the cytosol. acetyl-CoA:phosphate acetyltransferase (EC 2.3.1.8), encoded by WP_067633779.1.
Subsystem: Taurine and hypotaurine metabolism

- L-3-Cyanoalanine + L-Glutamate <-> gamma-Glutamyl-beta-cyanoalanine + H2O in the cytosol. (5-Glutamyl)-peptide:amino-acid 5-glutamyltransferase (EC 2.3.2.2), encoded by WP_067630272.1.
Subsystem: Cyanoamino acid metabolism

- 2-Dehydro-D-gluconate + NADP <-> 2,5-diketo-D-gluconate + NADPH + H+ in the cytosol. 2-dehydro-D-gluconate:NADP+ 2-oxidoreductase (EC 1.1.1.274), encoded by WP_067632543.1.
Subsystem: ketogluconate metabolism

- L-Aspartate4-semialdehyde + Pyruvate -> Dihydrodipicolinate + 2 H2O + H+ in the cytosol. L-Aspartate-4-semialdehyde hydro-lyase (adding pyruvate and cyclizing) (EC 4.2.1.52), encoded by WP_067633972.1.
Subsystem: L-lysine biosynthesis I

- Dephospho-CoA + ATP -> 2'-(5''-triphosphoribosyl)-3'-dephospho-CoA + Adenine in the cytosol. ATP:3'-dephospho-CoA 5-triphosphoribosyltransferase (EC 2.4.2.52, 2.7.8.25), encoded by WP_157777174.1.
Subsystem: citrate lyase activation

- Riboflavin + ATP -> FMN + ADP + H+ in the cytosol. ATP:riboflavin 5'-phosphotransferase (EC 2.7.1.26), encoded by WP_067631990.1.
- ATP + FMN -> PPi + FAD in the cytosol. ATP:FMN adenylyltransferase (EC 2.7.7.2), encoded by WP_067631990.1.
Subsystem: Riboflavin metabolism

- H2O + Acetyl-CoA + Acetoacetyl-CoA -> HMG-CoA + CoA + H+ in the cytosol. acetyl-CoA:acetoacetyl-CoA C-acetyltransferase (thioester-hydrolysing, carboxymethyl-forming) (EC 2.3.3.10, 4.1.3.5), encoded by WP_067634380.1.
Subsystem: Synthesis and degradation of ketone bodies

- Acrylyl-CoA + NADPH <-> Propionyl-CoA + NADP in the cytosol. propanoyl-CoA:NADP+ 2-oxidoreductase (EC 1.3.1.-, 1.3.1.84), encoded by WP_067631088.1.
Subsystem: Carbon fixation pathways in prokaryotes

- Lipoate + ATP -> Lipoyl-AMP + PPi in the cytosol. ATP:lipoate adenylyltransferase (EC 2.7.7.63), encoded by WP_067631624.1.
- (R)-Lipoic acid + ATP -> PPi + Lipoyl-AMP in the cytosol. ATP:lipoate adenylyltransferase (EC 2.7.7.63), encoded by WP_067631624.1.
Subsystem: Lipoic acid metabolism

- O2 + H2O2 -> 2 O2- + 2 H+ in the cytosol. Superoxide:superoxide oxidoreductase (EC 1.15.1.1), encoded by WP_067634563.1.
Subsystem: superoxide radicals degradation

- tRNA(Pro) + ATP + L-Proline -> L-Prolyl-tRNA(Pro) + PPi + AMP + 2 H+ in the cytosol. L-Proline:tRNA(Pro) ligase (AMP-forming) (EC 6.1.1.15), encoded by WP_067631797.1.
Subsystem: Aminoacyl-tRNA biosynthesis

- Farnesyldiphosphate + Isopentenyldiphosphate -> trans,trans,cis-Geranylgeranyl diphosphate + PPi + H+ in the cytosol. Farnesyl diphosphate:Isopentenyl diphosphate farnesyl cistransferase (EC 2.5.1.-), encoded by WP_198401207.1.
Subsystem: rubber biosynthesis

- Phosphoenolpyruvate + Glycerone <-> Pyruvate + Glycerone-phosphate in the cytosol. Phosphoenolpyruvate:glycerone phosphotransferase (EC 2.7.1.121), encoded by WP_067634219.1.
Subsystem: glycerol degradation V

- GSH + H2O <-> L-Glutamate + Cys-Gly in the cytosol. glutathione gamma-glutamylaminopeptidase (EC 2.3.2.2, 3.4.19.13), encoded by WP_067630272.1.
- H2O + Cys-Gly <-> Glycine + L-Cysteine in the cytosol. L-cysteinylglycine dipeptidase (EC 3.4.11.1, 3.4.11.2, 3.4.11.23), encoded by WP_067632465.1 or WP_232505386.1 or WP_067631618.1.
Subsystem: Glutathione metabolism

- Molybdate [extracellular space] + H2O [cytosol] + ATP [cytosol] -> Molybdate [cytosol] + ADP [cytosol] + Phosphate [cytosol] + H+ [cytosol]. ATP phosphohydrolase (molybdate-importing) (EC 3.6.3.29, 3.A.1.8.-), encoded by WP_067631409.1.
Subsystem: molybdenum cofactor biosynthesis

- 6-Phospho-D-gluconate + NAD -> NADH + CO2 + D-Ribulose5-phosphate in the cytosol. rxn11040 (EC 1.1.1.343, 1.1.1.44), encoded by WP_067631472.1.
Subsystem: heterolactic fermentation

- ADP [cytosol] + Phosphate [cytosol] + 4 H+ [extracellular space] <-> H2O [cytosol] + ATP [cytosol] + 3 H+ [cytosol]. F(1)-ATPase (EC 3.6.3.14, 7.1.2.2), encoded by WP_067632785.1 or (WP_198401220.1 and WP_067632776.1 and WP_067632779.1).
- ADP [cytosol] + Phosphate [cytosol] + 4 H+ [extracellular space] -> H2O [cytosol] + ATP [cytosol] + 3 H+ [cytosol]. coupling factors (F0, F1 and CF1) (EC 3.6.3.14, 7.1.2.2), no gene assigned.
Subsystem: ATP biosynthesis

- L-Alanine <-> D-Alanine in the cytosol. alanine racemase (EC 5.1.1.1), encoded by WP_157777186.1 or WP_067631062.1.
- ATP + 2 D-Alanine -> ADP + Phosphate + H+ + Ala-Ala in the cytosol. D-AlanineD-Alanine ligase (ADP-forming) (EC 6.3.2.4), encoded by WP_067631761.1.
Subsystem: D-Alanine metabolism

- Thiamin + ATP -> AMP + TPP + H+ in the cytosol. ATP:thiamine diphosphotransferase (EC 2.7.6.2), encoded by WP_067632218.1.
- Pyruvate + H+ + Glyceraldehyde3-phosphate -> 1-deoxy-D-xylulose5-phosphate + CO2 in the cytosol. 1-Deoxy-D-xylulose-5-phosphate pyruvate-lyase (carboxylating) (EC 2.2.1.7), encoded by WP_067630866.1.
Subsystem: Thiamine metabolism

- L-Malate <-> H2O + Fumarate in the cytosol. (S)-malate hydro-lyase (fumarate-forming) (EC 4.2.1.2), encoded by WP_067633218.1.
- ATP + CoA + Succinate -> Succinyl-CoA + ADP + Phosphate in the cytosol. Succinate:CoA ligase (ADP-forming) (EC 6.2.1.5), no gene assigned.
Subsystem: Citrate cycle (TCA cycle)

- D-Lactate + Ubiquinone-8 -> Pyruvate + Ubiquinol-8 in the cytosol. D-lactate dehydrogenase (EC 1.1.-.-, 1.1.2.4, 1.1.5.-), encoded by WP_067632855.1 or WP_067629866.1.
Subsystem: superpathway of methylglyoxal degradation

- NADH + H+ + Ubiquinone-8 -> NAD + Ubiquinol-8 in the cytosol. dihydronicotinamide adenine dinucleotide-coenzyme Q reductase (EC 1.6.5.2, 1.6.5.3, 1.6.5.9), encoded by WP_067633051.1 or WP_067631154.1.
Subsystem: aerobic respiration I (cytochrome c)

- 4-(Phosphonooxy)-threonine + H2O -> 4-Hydroxy-L-threonine + Phosphate in the cytosol. O-Phospho-4-hydroxy-L-threonine phospho-lyase (adding water) (EC 4.2.3.1), encoded by WP_067631830.1.
Subsystem: Vitamin B6 metabolism

- 3-phosphoadenylylsulfate + trdrd -> Adenosine 3-5-bisphosphate + H+ + Sulfite + trdox in the cytosol. adenosine 3',5'-bisphosphate,sulfite:oxidized-thioredoxin oxidoreductase (3'-phosphoadenosine-5'-phosphosulfate -forming) (EC 1.8.4.8), encoded by WP_067633643.1.
Subsystem: Sulfur metabolism

- Acetyl-CoA + Propionyl-CoA <-> 2-Methylacetoacetyl-CoA + CoA in the cytosol. acetyl-CoA:propanoyl-CoA 2-C-acetyltransferase (EC 2.3.1.16, 2.3.1.9), encoded by WP_067630938.1.
Subsystem: Valine, leucine and isoleucine degradation

- 4-Carboxymuconolactone + H+ -> 3-oxoadipate-enol-lactone + CO2 in the cytosol. 4-Carboxymuconolactone carboxy-lyase (EC 4.1.1.44), encoded by WP_067634089.1.
Subsystem: Benzoate degradation

- L-Ascorbate [extracellular space] + Phosphoenolpyruvate [cytosol] <-> Pyruvate [cytosol] + L-Ascorbate 6-phosphate [cytosol]. L-ascorbate transport via PEP:Pyr PTS (periplasm), encoded by WP_067630427.1 or WP_067630424.1.
Subsystem: L-ascorbate degradation I (bacterial, anaerobic)

- 4-Nitrophenyl phosphate + H2O -> PNP + Phosphate in the cytosol. 4-Nitrophenyl phosphate phosphohydrolase (EC 3.1.3.1, 3.1.3.2, 3.1.3.41), encoded by WP_067633379.1.
Subsystem: Aminobenzoate degradation

- ATP + Sedoheptulose7-phosphate -> ADP + H+ + Sedoheptulose 1,7-bisphosphate in the cytosol. ATP:Sedoheptulose 7-phosphate 1-phosphotransferase (EC 2.7.1.11), encoded by WP_067632186.1.
Subsystem: sedoheptulose bisphosphate bypass

- NADP + D-glucose-6-phosphate <-> NADPH + H+ + 6-phospho-D-glucono-1-5-lactone in the cytosol. D-glucose-6-phosphate:NADP+ 1-oxidoreductase (EC 1.1.1.363, 1.1.1.49), encoded by WP_067631470.1.
Subsystem: pentose phosphate pathway (oxidative branch) I

- L-Glutamate + 5-Formiminotetrahydrofolate <-> N-Formimino-L-glutamate + Tetrahydrofolate in the cytosol. 5-Formiminotetrahydrofolate:L-glutamate N-formiminotransferase (EC 2.1.2.5), encoded by WP_067634455.1 or WP_067634455.1.
Subsystem: Histidine metabolism

- NAD + CoA + Pyruvate -> NADH + CO2 + Acetyl-CoA in the cytosol. pyruvate:NAD+ 2-oxidoreductase (CoA-acetylating) (EC 1.2.1.-, 1.2.1.M10, 1.2.4.1), encoded by WP_067631629.1 or WP_067631546.1 or WP_067631631.1 or WP_067631548.1 or WP_067631625.1 or WP_067631542.1 or WP_067631627.1 or WP_067631544.1.
Subsystem: pyruvate fermentation to acetate and lactate I

- H2O + H+ + 5-Methylthioadenosine -> 5'-Deoxy-5'-methylthioinosine + NH3 in the cytosol. S-methyl-5'-thioadenosine amidohydrolase (EC 3.5.4.31), encoded by WP_067632318.1.
Subsystem: S-methyl-5'-thioadenosine degradation III

- UDP-2-acetamido-2,6-dideoxy-beta-L-talose <-> UDP-2-acetamido-2,6-dideoxy-L-galactose(2-) in the cytosol. UDP-2-acetamido-2,6-dideoxy-beta-L-talose 2-epimerase (EC 5.1.3.28), encoded by WP_067630999.1.
Subsystem: UDP-N-acetyl-beta-L-fucosamine biosynthesis

- Phosphate + Maltotetraose -> Glucose-1-phosphate + Amylotriose in the cytosol. maltodextrin phosphorylase (EC 2.4.1.1), encoded by WP_067630480.1 or WP_067630474.1.
Subsystem: glycogen degradation I

- Carbamate + 2 H+ -> CO2 + NH3 in the cytosol. carbamate hydro-lyase (EC 3.5.1.110, 4.2.1.104), no gene assigned.
Subsystem: Nitrogen metabolism

- 2-Oxo-6-aminocaproate -> delta1-Piperideine-2-carboxylate + H2O + H+ in the cytosol. 6-Amino-2-oxohexanoate cyclation, no gene assigned.
Subsystem: Lysine degradation

- 2-isopropyl-3-oxosuccinate + H+ -> 4MOP + CO2 in the cytosol. 2-Oxo-4-methyl-3-carboxypentanoate decarboxylation, no gene assigned.
Subsystem: Valine, leucine and isoleucine biosynthesis

- 2-Amino-3-carboxymuconate semialdehyde -> Quinolinate + H2O in the cytosol. rxn02989, no gene assigned.
Subsystem: Tryptophan metabolism

- H2O2 + 2-Oxo-6-aminocaproate -> 5-Aminopentanoate + H2O + CO2 in the cytosol. RXN-8243, no gene assigned.
Subsystem: L-lysine degradation VII

- 1-4-Dihydroxy-2-naphthoate + Farnesylfarnesylgeraniol -> CO2 + PPi + 2-Demethylmenaquinol 8 in the cytosol. 1,4-dihydroxy-2-naphthoate octaprenyltransferase (EC 2.5.1.74), no gene assigned.
- S-Adenosyl-L-methionine + 2-Demethylmenaquinol 8 -> S-Adenosyl-homocysteine + H+ + Menaquinol 8 in the cytosol. S-adenosylmethione:2-demthylmenaquinole methyltransferase (menaquinone 8) (EC 2.1.1.163), no gene assigned.
Subsystem: superpathway of chorismate metabolism

- L-Tyrosine -> 4-Coumarate + NH3 in the cytosol. L-tyrosine ammonia-lyase (trans-p-hydroxycinnamate-forming) (EC 4.3.1.23, 4.3.1.25), no gene assigned.
- H2O + NAD + L-Tyrosine -> NADH + NH3 + H+ + p-hydroxyphenylpyruvate in the cytosol. L-Tyrosine:NAD+ oxidoreductase (deaminating) (EC 1.4.1.20), no gene assigned.
Subsystem: Tyrosine metabolism

- Undecaprenyl diphospho N-acetyl-glucosamine + UDP-N-acetyl-D-mannosamine -> N-Acetyl-beta-D-mannosaminyl-1,4-N-acetyl-D- glucosaminyldiphosphoundecaprenol + UDP in the cytosol. UDP-N-acetyl-D-mannosamine:N-acetyl-beta-D-glucosaminyldiphosphoundecaprenol beta-1,4-N-acetylmannosaminyltransferase (EC 2.4.1.187), no gene assigned.
Subsystem: poly(ribitol phosphate) wall teichoic acid biosynthesis I (B. subtilis)

- UDP-N-acetylglucosamine + Undecaprenylphosphate -> UMP + Undecaprenyl diphospho N-acetyl-glucosamine in the cytosol. UDP-N-acetyl-D-glucosamine:undecaprenyl-phosphate N-acetyl-D-glucosamine phosphotransferase (EC 2.7.8.33), no gene assigned.
Subsystem: enterobacterial common antigen biosynthesis

- UDP + Trehalose 6-phosphate -> UDP-glucose + D-glucose-6-phosphate in the cytosol. UDPglucose:D-glucose-6-phosphate 1-alpha-D-glucosyltransferase (EC 2.4.1.15), no gene assigned.
Subsystem: trehalose biosynthesis I

- L-Glutamine + ribose-5-phosphate + Glyceraldehyde3-phosphate -> 3 H2O + Phosphate + Pyridoxal phosphate + L-Glutamate + H+ in the cytosol. pyridoxal 5'-phosphate synthase (glutamine hydrolyzing) (EC 4.3.3.6), no gene assigned.
Subsystem: pyridoxal 5'-phosphate biosynthesis II

- Phosphate + Oxaloacetate -> Phosphoenolpyruvate + H2CO3 in the cytosol. phosphate:oxaloacetate carboxy-lyase (phosphorylating) (EC 4.1.1.31), no gene assigned.
Subsystem: mixed acid fermentation

- Dehydroalanine -> 2-iminiopropanoate in the cytosol. rxn41492_c0, no gene assigned.
- H2O + 2-iminiopropanoate -> NH3 + Pyruvate in the cytosol. rxn44493_c0, no gene assigned.
Subsystem: L-methionine biosynthesis I

- L-Cysteine -> H+ + H2S + Dehydroalanine in the cytosol. rxn47875_c0, no gene assigned.
Subsystem: L-cysteine degradation II